lipid IVA biosynthesis (H. pylori) in Phenylobacterium zucineum
Subsystem of Phenylobacterium-zucineum (paromita98/RECONSTRUCTION-OF-GENOME-SCALE-METABOLIC-MODEL), a genome-scale metabolic model of Phenylobacterium zucineum. It holds 6 reactions and 4 genes.

- UDP-N-acetylglucosamine + HMA -> UDP-3-O-(beta-hydroxymyristoyl)-N-acetylglucosamine + ACP in the cytosol. (R)-3-Hydroxytetradecanoly-[acyl-carrier-protein]:UDP-N-acetyl-glucosamine 3-O-(3-hydroxytetradecanoyl)transferase (EC 2.3.1.129), encoded by NC_011144_1_1979471_1978773. KEGG R04567; MetaNetX MNXR105028.
- H2O + UDP-3-O-(beta-hydroxymyristoyl)-N-acetylglucosamine <-> Acetate + UDP-3-O-(beta-hydroxymyristoyl)-D-glucosamine in the cytosol. UDP-3-O-[(3R)-3-hydroxymyristoyl]-N-acetylglucosamine amidohydrolase (EC 3.5.1.108), encoded by NC_011144_1_2622066_2621197. KEGG R04587; MetaNetX MNXR105110.
- UDP-3-O-(beta-hydroxymyristoyl)-D-glucosamine + HMA -> H+ + UDP-2,3-bis(3-hydroxytetradecanoyl)glucosamine + ACP in the cytosol. (3R)-3-hydroxymyristoyl-[acyl-carrier protein]:UDP-3-O-[(3R)-3-hydroxymyristoyl]-alpha-D-glucosamine N-acetyltransferase (EC 2.3.1.191), encoded by NC_011144_1_1980976_1979981. KEGG R04550; MetaNetX MNXR105007.
- H2O + UDP-2,3-bis(3-hydroxytetradecanoyl)glucosamine -> 2 H+ + UMP + Lipid X in the cytosol. UDP-2,3-bis[(3R)-3-hydroxymyristoyl]-alpha-D-glucosamine 2,3-bis[(3R)-3-hydroxymyristoyl]-beta-D-glucosaminyl 1-phosphate phosphohydrolase (EC 3.6.1.54), encoded by NC_011144_1_1978683_1977847. KEGG R04549; MetaNetX MNXR105170.
- UDP-2,3-bis(3-hydroxytetradecanoyl)glucosamine + Lipid X <-> UDP + Lipid A disaccharide in the cytosol. UDP-2,3-bis(3-hydroxytetradecanoyl)glucosamine:2,3-bis-(3-hydroxytetradecanoyl)-alpha-D-glucosaminyl-1-phosphate 2,3-bis(3-hydroxytetradecanoyl)-glucosaminyltransferase (EC 2.4.1.182), no gene assigned. KEGG R04606; MetaNetX MNXR101119.
- ATP + Lipid A disaccharide -> H+ + ADP + Lipid IV(A) in the cytosol. ATP:2,3,2',3'-tetrakis(3-hydroxytetradecanoyl)-D-glucosaminyl-beta-D-1,6-glucosaminyl-alpha-phosphate 4-O'-phosphotransferase (EC 2.7.1.130), no gene assigned. KEGG R04657; MetaNetX MNXR104762.